reductive monocarboxylic acid cycle in an organism or community that the file does not name
Subsystem of akk_GCF_018847015.1 (Zhangjyfree/fast-mic-manuscript), a genome-scale metabolic model of an organism or community that the file does not name. It holds 3 reactions and 1 gene.

1. propanoyl-CoA:formate C-propanoyltransferase, EC 2.3.1.-, 2.3.1.54
   CoA + 2-Oxobutyrate -> Formate + Propionyl-CoA  (cytosol)
   Genes: NZ_CP072018_1_215
   KEGG R06987; MetaNetX MNXR102135

2. Acetyl-CoA:formate C-acetyltransferase, EC 2.3.1.54
   Pyruvate + CoA -> Acetyl-CoA + Formate  (cytosol)
   Genes: NZ_CP072018_1_215
   KEGG R00212; MetaNetX MNXR102514

3. pyruvate ferredoxin oxidoreductase, EC 1.2.7.1
   H+ + CO2 + Acetyl-CoA + 2 Reducedferredoxin <-> Pyruvate + CoA + 2 Oxidizedferredoxin  (cytosol)